De Novo Triacylglycerol Biosynthesis TG(15:0/15:0/22:5(7Z,10Z,13Z,16Z,19Z)) (SMP0088779, PW089798)

Organism: Rattus norvegicus
Category: Metabolic

Description
A triglyceride (TG, triacylglycerol, TAG, or triacylglyceride) is an ester derived from glycerol and three fatty acids. Triglycerides are the main constituents of body fat in humans and other animals, as well as vegetable fat. They are also present in the blood to enable the bidirectional transference of adipose fat and blood glucose from the liver, and are a major component of human skin oils (Wikipedia). De novo biosynthesis of triglycerides is also known as the phosphatidic acid pathway, and it is mainly associated with the liver and adipose tissue. All membrane-localized enzymes are coloured dark green in the image. First, dihydroxyacetone phosphate (or glycerone phosphate) from glycolysis is used by the cytosolic enzyme glycerol-3-phosphate dehydrogenase [NAD(+)] to synthesize sn-glycerol 3-phosphate. Second, the mitochondrial outer membrane enzyme glycerol-3-phosphate acyltransferase esterifies an acyl-group to the sn-1 position of sn-glycerol 3-phosphate to form 1-acyl-sn-glycerol 3-phosphate (lysophosphatidic acid or LPA). The next three steps are localized to the endoplasmic reticulum membrane. The enzyme 1-acyl-sn-glycerol-3-phosphate acyltransferase converts LPA into phosphatidic acid (1,2-diacyl-sn-glycerol 3-phosphate) by esterifying an acyl-group to the sn-2 position of the glycerol backbone. Next, magnesium-dependent phosphatidate phosphatase catalyzes the conversion of phosphatidic acid into diacylglycerol. Last, the enzyme diacylglycerol O-acyltransferase synthesizes triacylglycerol from diacylglycerol and a fatty acyl-CoA.

Steps
1. NADH + Dihydroxyacetone phosphate + Hydrogen Ion => NAD + Glycerol 3-phosphate; enzyme: Glycerol-3-phosphate dehydrogenase [NAD(+)], cytoplasmic (Gpd1l)
2. Pentadecanoyl-CoA + Glycerol 3-phosphate => Coenzyme A + LPA(15:0/0:0); enzyme: Glycerol-3-phosphate acyltransferase 2, mitochondrial (Gpat2)
3. Transport: LPA(15:0/0:0) [Mitochondrial Outer Membrane] => LPA(15:0/0:0) [Endoplasmic Reticulum Membrane]
4. Pentadecanoyl-CoA + LPA(15:0/0:0) => Coenzyme A + PA(15:0/15:0); enzyme: 1-acylglycerol-3-phosphate O-acyltransferase 1
5. Water + PA(15:0/15:0) => Phosphate + DG(15:0/15:0/0:0); enzyme: Lipin 2
6. Clupanodonoyl-CoA + DG(15:0/15:0/0:0) => Coenzyme A + TG(15:0/15:0/22:5(7Z,10Z,13Z,16Z,19Z)); enzyme: Diacylglycerol O-acyltransferase (Dgat1)

Linked pathways
Glycolysis via Dihydroxyacetone phosphate

Proteins
Glycerol-3-phosphate dehydrogenase [NAD(+)] (Gpd1l, D3ZAP9); Glycerol-3-phosphate acyltransferase 2, mitochondrial (Gpat2, D3ZI76); 1-acylglycerol-3-phosphate O-acyltransferase 1; Lipin 2; Diacylglycerol O-acyltransferase 1 (Dgat1, Q9ERM3)

Metabolites
Clupanodonoyl-CoA; Coenzyme A; DG(15:0/15:0/0:0); Dihydroxyacetone phosphate; Glycerol 3-phosphate; Hydrogen Ion; LPA(15:0/0:0); NAD; NADH; PA(15:0/15:0); Pentadecanoyl-CoA; Phosphate; TG(15:0/15:0/22:5(7Z,10Z,13Z,16Z,19Z)); Water